A KEGG organism pathway
Organism: Enterobacter sp. T2 (Prokaryotes > Bacteria > Enterobacteria > Enterobacter)
Derived from the reference map by orthology, which does not show that the pathway is active here.
Only part of this genome's gene assignments is listed here.

Interactions and regulation (reference wiring, genes placed by orthology):
- Key: -> activation, -| inhibition, => induced expression, =| repressed expression, --- binding, -+- dissociation, ..> indirect effect, -/- lost interaction, ... state change.
- C18G peptide -> phoQ
- phoQ -> phoP
- phoP => G0034_06025 [pagP]/G0034_15030 [pagP]; arnB; arnC; arnA; arnT; arnE
- pmrB -> pmrA
- pmrA => arnB; arnC; arnA; arnT; arnE; eptA/G0034_11885 [eptA]
- sapA --- sapB
- sapD --- sapB
- sapF --- sapC
- nlpE -> cpxA
- cpxA -> cpxR
- cpxR => amiB/amiA/G0034_18400 [amiABC]; degP; dsbA; ppiA; marA
- marA => G0034_05530 [acrA]; tolC
- G0034_05530 [acrA] --- tolC
- lpxA -> KDO2-lipid A
- G0034_07755 [dltC] --- D-Alanine

Genes:
- lpxA (G0034_04160): acyl-ACP--UDP-N-acetylglucosamine O-acyltransferase [K00677; EC 2.3.1.129]
- amiB (G0034_01900): N-acetylmuramoyl-L-alanine amidase AmiB [K01448; EC 3.5.1.28]
- amiA (G0034_16740): N-acetylmuramoyl-L-alanine amidase AmiA [K01448; EC 3.5.1.28]
- G0034_18400: AMIN domain-containing protein [K01448; EC 3.5.1.28]
- G0034_07760: D-alanine--poly(phosphoribitol) ligase [K03367; EC 6.1.1.13]
- G0034_05530: efflux RND transporter periplasmic adaptor subunit [K03585]
- dsbA (G0034_22925): thiol:disulfide interchange protein DsbA [K03673; EC 1.8.4.15]
- G0034_07765: membrane-bound O-acyltransferase [K03739]
- eptA (G0034_09400): phosphoethanolamine transferase EptA [K03760; EC 2.7.8.43]
- G0034_11885: phosphoethanolamine--lipid A transferase MCR-9.1 [K03760; EC 2.7.8.43]
- ppiA (G0034_21230): peptidylprolyl isomerase A [K03767; EC 5.2.1.8]
- degP (G0034_04065): serine endoprotease DegP [K04771; EC 3.4.21.107]
- nlpE (G0034_04220): copper homeostasis protein (lipoprotein) [K06079]
- arnT (G0034_21530): lipid IV(A) 4-amino-4-deoxy-L-arabinosyltransferase [K07264; EC 2.4.2.43]
- phoQ (G0034_08580): two-component system sensor histidine kinase PhoQ [K07637; EC 2.7.13.3]
- cpxA (G0034_22675): envelope stress sensor histidine kinase CpxA [K07640; EC 2.7.13.3]
- pmrB (G0034_20250): two-component system sensor histidine kinase PmrB [K07643; EC 2.7.13.3]
- phoP (G0034_08585): two-component system, OmpR family, response regulator PhoP [K07660]
- cpxR (G0034_22670): two-component system, OmpR family, response regulator CpxR [K07662]
- pmrA (G0034_20245): two-component system, OmpR family, response regulator BasR [K07771]
- arnB (G0034_21550): UDP-4-amino-4-deoxy-L-arabinose aminotransferase [K07806; EC 2.6.1.87]
- arnA (G0034_21540): bifunctional UDP-4-amino-4-deoxy-L-arabinose formyltransferase/UDP-glucuronic acid oxidase ArnA [K10011; EC 2.1.2.13, 1.1.1.305]
- arnC (G0034_21545): undecaprenyl-phosphate 4-deoxy-4-formamido-L-arabinose transferase [K10012; EC 2.4.2.53]
- tolC (G0034_19525): outer membrane protein [K12340]
- arnE (G0034_21525): undecaprenyl phosphate-alpha-L-ara4N flippase subunit ArnE [K12962]
- G0034_06025: phospholipid:lipid A palmitoyltransferase [K12973; EC 2.3.1.251]
- G0034_15030: phospholipid:lipid A palmitoyltransferase [K12973; EC 2.3.1.251]
- eptB (G0034_00875): kdo(2)-lipid A phosphoethanolamine 7''-transferase [K12975; EC 2.7.8.42]
- marA (G0034_11150): MDR efflux pump AcrAB transcriptional activator MarA [K13632]
- G0034_07755: acyl carrier protein [K14188; EC 6.1.1.13]
- sapA (G0034_12345): peptide ABC transporter substrate-binding protein SapA [K19226]
- sapB (G0034_12350): peptide ABC transporter permease SapB [K19227]
- sapC (G0034_12355): peptide ABC transporter permease SapC [K19228]
- sapD (G0034_12360): peptide ABC transporter ATP-binding protein SapD [K19229]
- sapF (G0034_12365): peptide ABC transporter ATP-binding protein SapF [K19230]

The pathway described above: Cationic antimicrobial peptide (CAMP) resistance - Enterobacter sp. T2
KEGG pathway enz01503
Class: Human Diseases > Drug resistance: antimicrobial

Cationic antimicrobial peptides (CAMPs) play an important role in host defense against microbial infection and are key components of the innate immune response. These are found among all classes of life ranging from prokaryotes to humans. In addition to the natural peptides, thousands of synthetic variants have been produced. CAMPs weaken the integrity of the bacterial inner and outer membranes and subsequently kill bacterial cells. On the other hand, bacteria have developed a number of mechanisms against CAMPs. These resistance mechanisms include decreased affinity to CAMPs by substitution of anionic cell surface constituents with cationic molecules; biosynthesis and crosslinking of cell envelope components; external trapping mechanisms that bind or neutralize the CAMPs by direct secretion of proteins, or the release of CAMPs binding molecules from the host cell surface; membrane efflux pumps; and production of peptidases.
